model (segrelab/GEM-atcc27126): Fructose and mannose metabolism
Organism: an organism or community that the file does not name
14 reactions and 14 genes.
The model file names no subsystems; reactions are grouped by the subsystem or pathway that their identifiers have in BiGG, VMH, KEGG or MetaCyc, so a group may be only a fragment of its pathway.

reaction | equation | compartment | EC | gene rule | PMID
GDP-L-fucose:NADP+ 4-oxidoreductase (3,5-epimerizing) | NADP + GDP-L-fucose <-> NADPH + H+ + GDP-4-dehydro-D-rhamnose | cytosol | 1.1.1.271 | MASE_RS16585 | -
D-Mannose 6-phosphate 1,6-phosphomutase | D-mannose-6-phosphate <-> D-Mannose1-phosphate | cytosol | 5.4.2.8 | MASE_RS09070 and MASE_RS16785 | -
GTP:alpha-D-mannose-1-phosphate guanylyltransferase | GTP + D-Mannose1-phosphate -> PPi + GDP-mannose | cytosol | 2.7.7.13 | MASE_RS16780 and MASE_RS07310 | -
GDP-mannose 4,6-hydro-lyase (GDP-4-dehydro-6-deoxy-D-mannose-forming) | GDP-mannose -> H2O + GDP-4-dehydro-D-rhamnose | cytosol | 4.2.1.47 | MASE_RS16655 | -
GDP:D-mannose-1-phosphate guanylyltransferase | GDP + D-Mannose1-phosphate -> Phosphate + GDP-mannose | cytosol | 2.7.7.22 | MASE_RS16780 and MASE_RS07310 | -
D-Mannitol-1-phosphate phosphohydrolase | 2 H2O -> Phosphate + D-Mannitol | cytosol | 3.1.3.22 | MASE_RS00865 or MASE_RS02650 | -
D-Mannitol:NAD+ 2-oxidoreductase | NAD + D-Mannitol <-> NADH + H+ + D-Fructose | cytosol | 1.1.1.11, 1.1.1.67 | MASE_RS08045 | -
ATP:L-fuculose 1-phosphotransferase | 2 ATP -> ADP + 2 H+ | cytosol | 2.7.1.51 | MASE_RS00935 | -
L-rhamno-1,4-lactone lactonohydrolase | 2 H2O -> 2 H+ | cytosol | 3.1.1.65 | MASE_RS02870 | -
L-Rhamnonate hydro-lyase | L-Rhamnonate -> 2 H2O | cytosol | 4.2.1.90 | MASE_RS02875 | -
L-Rhamnofuranose:NAD+ 1-oxidoreductase | 2 NAD -> NADH + 2 H+ | cytosol | 1.1.1.173, 1.1.1.378 | MASE_RS07915 | -
D-sorbitol-6-phosphate:NAD 2-oxidoreductase | 2 NAD -> NADH + H+ + D-fructose-6-phosphate | cytosol | 1.1.1.140 | MASE_RS07915 | -
L-fucono-1,5-lactone lactonohydrolase | 2 H2O -> 2 H+ | cytosol | 3.1.1.120 | MASE_RS02870 | -
2-dehydro-3-deoxy-L-fuconate:NAD+ 4-oxidoreductase | 2 NAD -> NADH + 2 H+ | cytosol | 1.1.1.434 | MASE_RS02865 | -